NT5008 (franciscozorrilla/melanie_screen_GEMs): Glycine and Serine Metabolism
Organism: an organism or community that the file does not name
7 reactions and 9 genes.
The model file names no subsystems; reactions are grouped by the subsystem or pathway that their identifiers have in BiGG, VMH, KEGG or MetaCyc, so a group may be only a fragment of its pathway.

1. Glycerate kinase (GLYCK2), EC 2.7.1.31
   ATP + (R)-Glycerate => D-Glycerate 2-phosphate + ADP + H+  (cytosol)
   Genes: NZ_AAXG02000047_1_68

2. Phosphoglycerate dehydrogenase (PGCD), EC 1.1.1.95
   3-Phospho-D-glycerate + Nicotinamide adenine dinucleotide => 3-Phosphohydroxypyruvate + H+ + Nicotinamide adenine dinucleotide - reduced  (cytosol)
   Genes: NZ_AAXG02000019_1_23

3. Phosphoserine transaminase (PSERT), EC 2.6.1.52
   3-Phosphohydroxypyruvate + L-Glutamate => 2-Oxoglutarate + O-Phospho-L-serine  (cytosol)
   Genes: NZ_AAXG02000019_1_22

4. Phosphoserine phosphatase (L-serine) (PSP_L), EC 3.1.3.3
   H2O + O-Phospho-L-serine => Phosphate + L-Serine  (cytosol)
   Genes: NZ_AAXG02000032_1_277 or NZ_AAXG02000057_1_18

5. Glycine hydroxymethyltransferase, reversible (GHMT2r), EC 2.1.2.1
   L-Serine + 5,6,7,8-Tetrahydrofolate <=> Glycine + H2O + 5,10-Methylenetetrahydrofolate  (cytosol)
   Genes: NZ_AAXG02000012_1_203

6. Glycine C-acetyltransferase (GLYAT), EC 2.3.1.37
   Acetyl-CoA + Glycine <=> L-2-Amino-3-oxobutanoate + Coenzyme A  (cytosol)

7. L-serine deaminase (SERD_L), EC 4.3.1.19
   L-Serine => Ammonium + Pyruvate  (cytosol)
   Genes: NZ_AAXG02000001_1_125 or (NZ_AAXG02000047_1_20 and NZ_AAXG02000047_1_21)